gapfilled_cpd15560_c0 (C-CoMP-STC/GEM-mit1002): Amino sugar and nucleotide sugar metabolism
Organism: an organism or community that the file does not name
11 reactions and 9 genes.
The model file names no subsystems; reactions are grouped by the subsystem or pathway that their identifiers have in BiGG, VMH, KEGG or MetaCyc, so a group may be only a fragment of its pathway.

reaction | equation | compartment | EC | gene rule | PMID
N-acetylmuramate 6-phosphate hydro-lyase (N-acetyl-D-glucosamine 6-phosphate forming) | H2O + MurNAc 6-phosphate ⇌ H+ + D-Lactate + N-Acetyl-D-glucosamine 6-phosphate | cytosol | 4.2.1.126 | 526 | -
N-Acetyl-D-glucosamine-6-phosphate amidohydrolase | H2O + N-Acetyl-D-glucosamine 6-phosphate ⇌ Acetate + D-Glucosamine phosphate | cytosol | 3.5.1.25 | 887 | -
D-Glucosamine 1-phosphate 1,6-phosphomutase | D-Glucosamine1-phosphate ⇌ D-Glucosamine phosphate | cytosol | 5.4.2.10 | 1790 | -
ATP:D-glucosamine 6-phosphotransferase | ATP + GLUM ⇌ ADP + H+ + D-Glucosamine phosphate | cytosol | 2.7.1.1, 2.7.1.8 | - | -
ATP:N-acetyl-D-glucosamine 6-phosphotransferase | ATP + N-Acetyl-D-glucosamine ⇌ ADP + H+ + N-Acetyl-D-glucosamine 6-phosphate | cytosol | 2.7.1.59 | - | -
phosphoenolpyruvate:N-acetyl-D-mannosamine C-(1-carboxyvinyl)transferase (phosphate-hydrolysing, 2-carboxy-2-oxoethyl-forming) | H2O + Phosphoenolpyruvate + N-Acetyl-D-mannosamine → Phosphate + Neu5Ac | cytosol | 2.5.1.56, 4.1.3.19 | 1045 | -
UDP-N-acetylmuramate:NADP+ oxidoreductase | NADP + UDP-MurNAc ⇌ NADPH + H+ + UDP-N-acetylglucosamine enolpyruvate | cytosol | 1.1.1.158, 1.3.1.98 | 3424 | -
chitobiose N-acetylglucosaminohydrolase | H2O + Chitobiose → 2 N-Acetyl-D-glucosamine | cytosol | 3.2.1.52 | 1578 or 523 | -
Acetyl-CoA:D-glucosamine-1-phosphate N-acetyltransferase | Acetyl-CoA + D-Glucosamine1-phosphate → CoA + H+ + N-Acetyl-D-glucosamine1-phosphate | cytosol | 2.3.1.157 | 3778 and 3778 | -
UTP:N-acetyl-alpha-D-glucosamine-1-phosphate uridylyltransferase | UTP + N-Acetyl-D-glucosamine1-phosphate → PPi + UDP-N-acetylglucosamine | cytosol | 2.7.7.23 | 3778 and 3778 | -
Phosphoenolpyruvate:UDP-N-acetyl-D-glucosamine 1-carboxyvinyl-transferase | UDP-N-acetylglucosamine + Phosphoenolpyruvate → Phosphate + UDP-N-acetylglucosamine enolpyruvate | cytosol | 2.5.1.7 | 820 | -